Methionine Metabolism in an organism or community that the file does not name
Subsystem of Methylacidiphylum fumariolicum Pic - GEMv1.0.2 (asaldivar93/teaching_m_models), a genome-scale metabolic model of an organism or community that the file does not name. It holds 7 reactions and 4 genes.
The model file names no subsystems; reactions are grouped by the subsystem or pathway that their identifiers have in BiGG, VMH, KEGG or MetaCyc, so a group may be only a fragment of its pathway.

1. Cystathionine b-lyase, EC 4.4.1.8
   L-Cystathionine + H2O → L-homocysteine + ammonium + pyruvate  (cytosol)

2. Homocysteine S-methyltransferase, EC 2.1.1.10
   L-homocysteine + S-adenosyl-L-methionine → S-adenosyl-L-homocysteine + L-methionine + H+  (cytosol)
   Genes: KZZ20_RS03580

3. Adenosylhomocysteinase, EC 3.3.1.1
   S-adenosyl-L-homocysteine + H2O → adenosine + L-homocysteine  (cytosol)
   Genes: ahcY

4. Homocysteine Methyltransferase, EC 2.1.1.10
   S-methyl-L-methionine + L-homocysteine → 2 L-methionine + H+  (cytosol)
   Genes: KZZ20_RS03580

5. Methionine adenosyltransferase, EC 2.5.1.6
   ATP + L-methionine + H2O → diphosphate + phosphate + S-adenosyl-L-methionine  (cytosol)
   Genes: metK

6. 5 methyltetrahydropteroyltriglutamate homocysteine S methyltransferase, EC 2.1.1.14
   L-homocysteine + 5-methyltetrahydrofolate mono-L-glutamate → L-methionine + a tetrahydrofolate  (cytosol)
   Genes: metE or KZZ20_RS03580

7. Methionine synthase, EC 2.1.1.13
   5-methyltetrahydrofolate mono-L-glutamate + L-homocysteine → L-methionine + a tetrahydrofolate  (cytosol)
   Genes: KZZ20_RS03580

Genes: KZZ20_RS03580, metK, ahcY, metE